One subsystem of The Consensus Genome-Scale Metabolic Model of Yeast (kaistsystemsbiology/MEResource), a genome-scale metabolic model of Saccharomyces cerevisiae S288C: 20 reactions and 11 genes.
The model file names no subsystems; reactions are grouped by the subsystem or pathway that their identifiers have in BiGG, VMH, KEGG or MetaCyc, so a group may be only a fragment of its pathway.

1. 2-aceto-2-hydroxybutanoate synthase, EC 2.2.1.6
   2-oxobutanoate + H+ + pyruvate => (S)-2-acetyl-2-hydroxybutanoate + carbon dioxide  (mitochondrion)
   Genes: (ILV6 and ILV2) or ILV2
   Evidence: PMID 8972574
   KEGG R08648; MetaNetX MNXR95260

2. ketol-acid reductoisomerase (2-aceto-2-hydroxybutanoate), EC 1.1.1.86
   (S)-2-acetyl-2-hydroxybutanoate + H+ + NADPH => (2R,3R)-2,3-dihydroxy-3-methylpentanoate + NADP(+)  (mitochondrion)
   Genes: ILV5
   Evidence: PMID 3027658
   MetaNetX MNXR100902

3. dihydroxy-acid dehydratase (2,3-dihydroxy-3-methylpentanoate), EC 4.2.1.9
   (2R,3R)-2,3-dihydroxy-3-methylpentanoate => (S)-3-methyl-2-oxopentanoate + H2O  (mitochondrion)
   Genes: ILV3
   Evidence: PMID 14576278
   KEGG R05070; MetaNetX MNXR97359

4. isoleucine transaminase, EC 2.6.1.42
   2-oxoglutarate + L-isoleucine <=> (S)-3-methyl-2-oxopentanoate + L-glutamate  (mitochondrion)
   Genes: BAT1
   Evidence: PMID 8798704
   KEGG R02199; MetaNetX MNXR96228

5. leucine transaminase, EC 2.6.1.42
   2-oxoglutarate + L-leucine <=> 4-methyl-2-oxopentanoate + L-glutamate  (mitochondrion)
   Genes: BAT1
   Evidence: PMID 8798704
   KEGG R01090; MetaNetX MNXR96229

6. valine transaminase, mitochondiral, EC 2.6.1.42
   2-oxoglutarate + L-valine <=> 3-methyl-2-oxobutanoate + L-glutamate  (mitochondrion)
   Genes: BAT1
   Evidence: PMID 9748245
   KEGG R01214; MetaNetX MNXR96230

7. 2-isopropylmalate synthase, EC 2.3.3.13
   3-methyl-2-oxobutanoate + acetyl-CoA + H2O => 2-isopropylmalate + coenzyme A + H+  (mitochondrion)
   Genes: LEU4
   Evidence: PMID 6090272
   KEGG R01213; MetaNetX MNXR100879

8. 2-oxo-4-methyl-3-carboxypentanoate decarboxylation, EC 2.6.1.42
   (2S)-2-isopropyl-3-oxosuccinate + H+ => 4-methyl-2-oxopentanoate + carbon dioxide  (mitochondrion)
   Genes: BAT1
   KEGG R01652; MetaNetX MNXR102180

9. 3-isopropylmalate dehydratase, EC 4.2.1.33
   (2R,3S)-3-isopropylmalate <=> 2-isopropylmaleic acid + H2O  (cytoplasm)
   Genes: LEU1
   Evidence: PMID 3071717
   KEGG R04001; MetaNetX MNXR100827

10. 2-isopropylmalate hydratase, EC 4.2.1.33
   2-isopropylmaleic acid + H2O <=> 2-isopropylmalate  (cytoplasm)
   Genes: LEU1
   Evidence: PMID 3071717
   KEGG R03968; MetaNetX MNXR100826

11. 3-isopropylmalate dehydrogenase, EC 1.1.1.85
   (2R,3S)-3-isopropylmalate + NAD => (2S)-2-isopropyl-3-oxosuccinate + H+ + NADH  (cytoplasm)
   Genes: LEU2
   Evidence: PMID 6297759
   KEGG R04426; MetaNetX MNXR100878

12. 2-oxo-4-methyl-3-carboxypentanoate decarboxylation, EC 2.6.1.42
   (2S)-2-isopropyl-3-oxosuccinate + H+ => 4-methyl-2-oxopentanoate + carbon dioxide  (cytoplasm)
   Genes: BAT2
   KEGG R01652; MetaNetX MNXR102180

13. leucine transaminase, EC 2.6.1.42
   2-oxoglutarate + L-leucine <=> 4-methyl-2-oxopentanoate + L-glutamate  (cytoplasm)
   Genes: BAT2
   Evidence: PMID 9748245
   KEGG R01090; MetaNetX MNXR96229

14. isoleucine transaminase, EC 2.6.1.42
   2-oxoglutarate + L-isoleucine <=> (S)-3-methyl-2-oxopentanoate + L-glutamate  (cytoplasm)
   Genes: BAT2
   Evidence: PMID 8798704
   KEGG R02199; MetaNetX MNXR96228

15. valine transaminase, EC 2.6.1.42
   2-oxoglutarate + L-valine <=> 3-methyl-2-oxobutanoate + L-glutamate  (cytoplasm)
   Genes: BAT2
   Evidence: PMID 9748245
   KEGG R01214; MetaNetX MNXR96230

16. 2-isopropylmalate synthase, EC 2.3.3.13
   3-methyl-2-oxobutanoate + acetyl-CoA + H2O => 2-isopropylmalate + coenzyme A + H+  (cytoplasm)
   Genes: LEU4 or LEU9
   Evidence: PMID 6090272
   KEGG R01213; MetaNetX MNXR100879

17. dihydroxy-acid dehydratase (2,3-dihydroxy-3-methylbutanoate), EC 4.2.1.9
   (R)-2,3-dihydroxy-3-methylbutanoate => 3-methyl-2-oxobutanoate + H2O  (mitochondrion)
   Genes: ILV3
   Evidence: PMID 14576278
   KEGG R04441; MetaNetX MNXR97358

18. L-threonine deaminase, EC 4.3.1.17, 4.3.1.19
   L-threonine => 2-oxobutanoate + ammonium  (cytoplasm)
   Genes: CHA1
   Evidence: PMID 1628804
   KEGG R00996; MetaNetX MNXR104714

19. pyruvate:pyruvate acetaldehydetransferase (decarboxylating); (S)-2-acetolactate pyruvate-lyase (carboxylating), EC 2.2.1.6
   H+ + 2 pyruvate => carbon dioxide + (2S)-2-acetolactate  (cytoplasm)
   KEGG R00226; MetaNetX MNXR95271

20. (R)-2,3-dihydroxy-3-methylbutanoate:NADP+ oxidoreductase (isomerizing), EC 1.1.1.383, 1.1.1.86
   NADP(+) + (R)-2,3-dihydroxy-3-methylbutanoate <=> H+ + NADPH + (2S)-2-acetolactate  (cytoplasm)
   KEGG R04439; MetaNetX MNXR97523

Subsystem: Valine, leucine, and isoleucine metabolism